One subsystem of Phenylobacterium-zucineum (paromita98/RECONSTRUCTION-OF-GENOME-SCALE-METABOLIC-MODEL), a genome-scale metabolic model of Phenylobacterium zucineum: 3 reactions and 3 genes.

- L-Histidine -> NH3 + Urocanate in the cytosol. L-histidine ammonia-lyase (urocanate-forming) (EC 4.3.1.3), encoded by NC_011144_1_481992_483491.
- H2O + Urocanate -> H+ + 4-Imidazolone-5-propanoate in the cytosol. 4,5-Dihydro-4-oxo-5-imidazolepropanoate hydro-lyase (EC 4.2.1.49), encoded by NC_011144_1_484327_485991.
- H+ + H2O + 4-Imidazolone-5-propanoate -> N-Formimino-L-glutamate in the cytosol. 4-imidazolone-5-propanoate amidohydrolase (EC 3.5.2.7), encoded by NC_011144_1_480814_481983.

Genes: NC_011144_1_481992_483491, NC_011144_1_480814_481983, NC_011144_1_484327_485991

Subsystem: L-histidine degradation VI